filtered-Reactions.tbl (DriesClose/Validation-PaRMMoSaHN): THIAZOLE-SYN-GS1
Organism: an organism or community that the file does not name
5 reactions and 6 genes.

1. 1-Deoxy-D-xylulose-5-phosphate pyruvate-lyase (carboxylating) (rxn03909_c0), EC 2.2.1.7, 4.1.3.37
   H+ + Pyruvate + Glyceraldehyde3-phosphate => CO2 + 1-deoxy-D-xylulose5-phosphate  (cytosol)
   Genes: HFBJIN_08795

2. thiazole synthase (rxn27289_c0), EC 2.8.1.10
   1-deoxy-D-xylulose5-phosphate + C-terminal Gly-NH-CH(2)-C(O)SH residue + Iminoglycine => 2 H2O + (2R,5Z)-4-methyl-5-[2-(phosphonatooxy)ethylidene]-2,5-dihydro-1,3-thiazole-2-carboxylate + C-terminal Gly-Gly residue  (cytosol)
   Genes: HFBJIN_08230

3. 2-iminoacetate synthase (rxn90017_c0), EC 4.1.99.19
   NADPH + S-Adenosyl-L-methionine + L-Tyrosine => H+ + NADP + L-Methionine + 5'-Deoxyadenosine + Iminoglycine + p-Cresol  (cytosol)
   Genes: HFBJIN_08235

4. RXN-9787 (rxn25837_c0), EC 2.8.1.7
   L-Cysteine + a [ThiI sulfur-carrier protein]-L-cysteine => L-Alanine + a ThiI persulfide  (cytosol)
   Genes: HFBJIN_06210 or HFBJIN_07315 or HFBJIN_09560

5. RXN-9788 (rxn25838_c0), EC 2.8.1.7
   2 Reducedferredoxin + a ThiI persulfide + Adenylated-ThiS-Proteins => AMP + 2 Oxidizedferredoxin + a [ThiI sulfur-carrier protein]-L-cysteine + C-terminal Gly-NH-CH(2)-C(O)SH residue  (cytosol)
   Genes: HFBJIN_06210 or HFBJIN_07315 or HFBJIN_09560